Drug metabolism in Enterococcus faecalis 599
Subsystem of AGORA2 Enterococcus faecalis 599, a genome-scale metabolic model of Enterococcus faecalis 599, version 2.01. It holds 6 reactions and 7 genes.

1. Alkaline Phosphatase (Fostamatinib) (ALKP_R788)
   O2 + R788 (Fostamatinib) -> Carbon dioxide + proton + hydrogenphosphate + R406  (cytosol)
   Genes: 1134784.3.945.peg

2. Chloramphenicol Microbiota nitroreduction (CAP_NR)
   Chloramphenicol + proton + Nicotinamide adenine dinucleotide phosphate - reduced <-> Water + Nicotinamide adenine dinucleotide phosphate + Nitrosochloramphenicol  (cytosol)
   Genes: 1134784.3.1631.peg

3. Clonazepam Microbiota nitroreduction (CZP_NR)
   Clonazepam + 3 proton + 3 Nicotinamide adenine dinucleotide phosphate - reduced <-> 7-Aminoclonazepam + 2 Water + 3 Nicotinamide adenine dinucleotide phosphate  (cytosol)
   Genes: 1134784.3.1631.peg

4. Cytidine Deaminase (Gemcitabine) (DFDCYTDD)
   Gemcitabine + Water + proton -> 2,2-Difluorodeoxyuridine + Ammonium  (cytosol)
   Genes: 1134784.3.782.peg

5. Cytosine Deaminase (5-Fluorocytosine) (FCSND)
   5-Fluorocytosine + Water + proton -> 5-Fluorouracil + Ammonium  (cytosol)
   Genes: 1134784.3.1643.peg or 1134784.3.1655.peg or 1134784.3.2945.peg or 1134784.3.2946.peg

6. Nitrazepam Microbiota nitroreduction (NZP_NR)
   3 proton + 3 Nicotinamide adenine dinucleotide phosphate - reduced + Nitrazepam, Benzalin, Neozepam <-> 7-Amino Nitrozepam + 2 Water + 3 Nicotinamide adenine dinucleotide phosphate  (cytosol)
   Genes: 1134784.3.1631.peg

Genes: 1134784.3.945.peg, 1134784.3.1631.peg, 1134784.3.782.peg, 1134784.3.1643.peg, 1134784.3.1655.peg, 1134784.3.2945.peg, 1134784.3.2946.peg